AGORA 1.03 Bacillus subtilis str. 168: Starch and sucrose metabolism
Organism: Bacillus subtilis str. 168
28 reactions and 15 genes.

1. Alpha-Amylase, Extracellular (Strch1 -> Strch2)
   8 H2O + starch, structure 1 (1,6-{7[1,4-Glc], 4[1,4-Glc]}) → 8 D-glucose + starch, structure 2 (1,6-{2[1,4-Glc], [1,4-Glc]})  (extracellular space)

2. Oligo-1, 6-Glucosidase (Strch2 ->Strch3), Extracellular
   H2O + starch, structure 2 (1,6-{2[1,4-Glc], [1,4-Glc]}) → D-glucose + Maltose  (extracellular space)

3. Alpha-Amylase, Extracellular (Glygn2 -> Glygn4)
   glycogen, structure 2 (glycogenin-1,6-{7[1,4-Glc], 4[1,4-Glc]}) + 8 H2O → 8 D-glucose + glycogen, structure 4 (glycogenin-1,6-{2[1,4-Glc], [1,4-Glc]})  (extracellular space)

4. Oligo-1, 6-Glucosidase (Glygn4 -> Glygn5), Extracellular
   glycogen, structure 4 (glycogenin-1,6-{2[1,4-Glc], [1,4-Glc]}) + H2O → D-glucose + glycogen, structure 5 (glycogenin-2[1,4-Glc])  (extracellular space)

5. Glucoamylase, Extracellular (Glygn5 -> Malt)
   glycogen, structure 5 (glycogenin-2[1,4-Glc]) + H2O → Tyr-194 of apo-glycogenin protein (primer for glycogen synthesis) + Maltose  (extracellular space)

6. 1,4-beta-D-Glucan glucohydrolase, EC 3.2.1.21, 3.2.1.74
   cellobiose + H2O → 2 D-glucose  (cytosol)
   Genes: g.423.peg.3115

7. D Glucose 1 phosphate D glucose 1 phosphate 6 phosphotransferase
   2 D-Glucose 1-phosphate + H+ ⇌ Alpha-D-Glucose 1,6-bisphosphate + D-glucose  (cytosol)
   Genes: g.423.peg.1479

8. beta-glucosidase (methyl-alpha-D-glucoside)
   H2O + alpha-Methyl-D-glucoside ⇌ D-glucose + methanol  (cytosol)
   Genes: g.423.peg.3115

9. beta-glucosidase
   H2O + beta-Methylglucoside ⇌ D-glucose + methanol  (cytosol)
   Genes: g.423.peg.3115

10. Maltose phosphorylase
   Maltose + phosphate ⇌ beta D-Glucose 1-phosphate + D-glucose  (cytosol)
   Genes: g.423.peg.2617 and unknown gene

11. alpha,alpha-Trehalose:orthophosphate beta-D-glucosyltransferase
   phosphate + Trehalose ⇌ beta D-Glucose 1-phosphate + D-glucose  (cytosol)
   Genes: g.423.peg.2617 and unknown gene

12. 1,4-beta-D-Glucan glucohydrolase, reversible
   cellobiose + H2O ⇌ 2 beta D-glucose  (cytosol)
   Genes: g.423.peg.3115

13. Maltodextrin glucosidase (dextrin)
   Dextrin + 5 H2O → 6 D-glucose  (cytosol)
   Genes: g.423.peg.2274 or g.423.peg.2862

14. beta-fructofuranosidase, EC 3.2.1.26
   H2O + Sucrose 6-phosphate → D-Fructose + D-Glucose 6-phosphate  (cytosol)
   Genes: g.423.peg.3971 or g.423.peg.2642

15. glycogen synthase (ADPGlc), EC 2.4.1.21
   ADP alpha-D-glucoside(2-) → ADP + Glycogen + H+  (cytosol)
   Genes: g.423.peg.2005

16. glycogen phosphorylase
   Glycogen + phosphate → D-Glucose 1-phosphate  (cytosol)
   Genes: g.423.peg.2512

17. 3 phospho D glyceroyl phosphate alpha D glucose 1 phosphate 6 phosphotransferase
   3-Phospho-D-glyceroyl phosphate + D-Glucose 1-phosphate → 3-Phospho-D-glycerate + Alpha-D-Glucose 1,6-bisphosphate  (cytosol)
   Genes: g.423.peg.2681

18. Glucose-1-phosphate cytidylyltransferase (EC 2.7.7.33)
   CTP + D-Glucose 1-phosphate + H+ ⇌ CDPglucose + Diphosphate  (cytosol)
   Genes: g.423.peg.4131

19. Isomaltose 6-alpha-D-glucanohydrolase
   H2O + Isomaltose, Brachiose → 2 D-glucose  (cytosol)
   Genes: g.423.peg.2862 or g.423.peg.2274

20. maltose-6-phosphate hydrolase
   H2O + Maltose 6-phosphate → D-Glucose 6-phosphate + D-glucose  (cytosol)
   Genes: g.423.peg.4005

21. Maltodextrin glucosidase (maltoheptaose), EC 3.2.1.20
   H2O + maltoheptaose → D-glucose + Maltohexaose  (cytosol)
   Genes: g.423.peg.2862 or g.423.peg.2274

22. Maltodextrin glucosidase (maltohexaose), EC 3.2.1.20
   H2O + Maltohexaose → D-glucose + maltopentaose  (cytosol)
   Genes: g.423.peg.2274 or g.423.peg.2862

23. Maltodextrin glucosidase (maltopentaose), EC 3.2.1.20, 3.2.1.74
   H2O + maltopentaose → D-glucose + Maltotetraose  (cytosol)
   Genes: g.423.peg.2274 or g.423.peg.2862

24. Maltodextrin glucosidase (maltotetraose)
   H2O + Maltotetraose → D-glucose + maltotriose  (cytosol)
   Genes: g.423.peg.2274 or g.423.peg.2862

25. Maltodextrin Glucosidase (Maltotriose), EC 3.2.1.20
   H2O + maltotriose → D-glucose + Maltose  (cytosol)
   Genes: g.423.peg.2274 or g.423.peg.2862

26. Alpha-Glucosidase, EC 3.2.1.20
   H2O + Maltose → 2 D-glucose  (cytosol)
   Genes: (g.423.peg.2274 or g.423.peg.2862) or g.423.peg.2979

27. maltose O-acetyltransferase, EC 2.3.1.79
   Acetyl-CoA + Maltose ⇌ Acetyl-maltose + CoA  (cytosol)
   Genes: g.423.peg.3318

28. trehalose-6-phosphate hydrolase, EC 3.2.1.122, 3.2.1.93
   H2O + alpha,alpha-Trehalose 6-phosphate → D-Glucose 6-phosphate + D-glucose  (cytosol)
   Genes: g.423.peg.4293

Genes: g.423.peg.3115, g.423.peg.2274, g.423.peg.2862, g.423.peg.3971, g.423.peg.2642, g.423.peg.2681, g.423.peg.4131, g.423.peg.1479, g.423.peg.2512, g.423.peg.2005, g.423.peg.2979, g.423.peg.4005, g.423.peg.3318, g.423.peg.2617, g.423.peg.4293